Galactose Degradation/Leloir Pathway (SMP0429738)

Organism: Leminorella grimontii ATCC 33999 = DSM 5078
Category: Metabolite Pathway / Metabolic
Propagated by homology from SMP0000903

Description:
The degradation of galactose, also known as Leloir pathway, requires 3 main enzymes once Beta-D-galactose has been converted to galactose through an Aldose-1-epimerase. These are: galactokinase , galactose-1-phosphate uridylyltransferase and UDP-glucose 4-epimerase. Beta-D-galactose can be uptaken from the environment through a galactose proton symporter. It can also be produced by lactose degradation involving a lactose permease to uptake lactose from the environment and a beta-galactosidase to turn lactose into Beta-D-galactose. Galactose is degraded through the following process: Beta-D-galactose is introduced into the cytoplasm through a galactose proton symporter, or it can be synthesized from an alpha lactose that is introduced into the cytoplasm through a lactose permease. Alpha lactose interacts with water through a beta-galactosidase resulting in a beta-D-glucose and beta-D-galactose. Beta-D-galactose is isomerized into D-galactose. D-Galactose undergoes phosphorylation through a galactokinase, hence producing galactose 1 phosphate. On the other side of the pathway, a gluose-1-phosphate (product of the interaction of alpha-D-glucose 6-phosphate with a phosphoglucomutase resulting in a alpha-D-glucose-1-phosphate, an isomer of Glucose 1-phosphate, or an isomer of Beta-D-glucose 1-phosphate) interacts with UTP and a hydrogen ion in order to produce a uridine diphosphate glucose. This is followed by the interaction of galactose-1-phosphate with an established amount of uridine diphosphate glucose through a galactose-1-phosphate uridylyltransferase, which in turn output a glucose-1-phosphate and a uridine diphosphate galactose. The glucose -1-phosphate is transformed into a uridine diphosphate glucose through UTP--glucose-1-phosphate uridylyltransferase. The product, uridine diphosphate glucose, can undergo a reversible reaction in which it can be turned into uridine diphosphategalactose through an UDP-glucose 4-epimerase, and so the cycle can keep going as long as more lactose or galactose is imported into the cell.